L-lysine biosynthesis VI in an organism or community that the file does not name
Subsystem of Generated by homology with MetaCyc database (JunGeng/Microbiota-D3), a genome-scale metabolic model of an organism or community that the file does not name. It holds 6 reactions and 7 genes.

reaction | equation | compartment | EC | gene rule | PMID
4-hydroxy-tetrahydrodipicolinate synthase | L-aspartate 4-semialdehyde + pyruvate → (2S,4S)-4-hydroxy-2,3,4,5-tetrahydrodipicolinate + H+ + H2O | system | 4.3.3.7 | WP_003530677.1 or WP_003532813.1 | 20503968
4-hydroxy-tetrahydrodipicolinate reductase | (2S,4S)-4-hydroxy-2,3,4,5-tetrahydrodipicolinate + NADH-P-OR-NOP + H+ → (S)-2,3,4,5-tetrahydrodipicolinate + NAD(P)+ + H2O | system | 1.17.1.8 | WP_003532815.1 | 4378965
L,L-diaminopimelate aminotransferase | 2-oxoglutarate + L,L-diaminopimelate ⇌ (S)-2,3,4,5-tetrahydrodipicolinate + L-glutamate + H+ + H2O | system | 2.6.1.83 | WP_003531847.1 | -
diaminopimelate decarboxylase | meso-diaminopimelate + H+ → CO2 + L-lysine | system | 4.1.1.20 | WP_003531389.1 | -
aspartate kinase;aspartokinase | ATP + L-aspartate → ADP + L-aspartyl-4-phosphate | system | 2.7.2.4 | WP_003532042.1 | -
aspartate semialdehyde dehydrogenase;aspartate-beta-semialdehyde dehydrogenase;aspartate-semialdehyde dehydrogenase | L-aspartate 4-semialdehyde + NADP+ + phosphate ⇌ L-aspartyl-4-phosphate + NADPH + H+ | system | 1.2.1.11 | WP_003532811.1 | -